A KEGG organism pathway
Organism: Haloarcula hispanica ATCC 33960 (Prokaryotes > Archaea > Methanobacteriota > Haloarcula)
Projected from a reference pathway through KEGG orthologs, so not all of it need apply to this organism.

Reactions:
- Acrylamide => Acrylic acid. Acrylic acid + Ammonia <=> Acrylamide + H2O (R05551, EC 3.5.1.4). Catalysed by amidase: HAH_4420.
- 3-Vinylcatechol => 2-Hydroxy-6-oxoocta-2,4,7-trienoate. 3-Vinylcatechol + Oxygen <=> 2-Hydroxy-6-oxoocta-2,4,7-trienoate (R05404, EC 1.13.11.2). Catalysed by catechol 2,3-dioxygenase: HAH_1766.
- 2-Phenylacetamide => Phenylacetic acid. 2-Phenylacetamide + H2O <=> Phenylacetic acid + Ammonia (R02540, EC 3.5.1.4). Catalysed by amidase: HAH_4420.
- Phenylacetonitrile => Phenylacetic acid. Phenylacetonitrile + 2 H2O <=> Phenylacetic acid + Ammonia (R07855, EC 3.5.5.1). Catalysed by nitrilase: nit2 (HAH_5207).

Name of this pathway: Styrene degradation - Haloarcula hispanica ATCC 33960
KEGG pathway hhi00643
Class: Metabolism > Xenobiotics biodegradation and metabolism
